Nitrogen metabolism in an organism or community that the file does not name
Subsystem of iAB965_mfa_version (AJBones/PhD-Models), a genome-scale metabolic model of an organism or community that the file does not name. It holds 8 reactions and 18 genes.

- ATP + Carbamate → ADP + Carbamoyl phosphate in the cytoplasm. ATP:carbamate phosphotransferase, encoded by gp_Cbei___ONE____NINE____SIX____NINE__.
- 16 ATP + 4 Reduced ferredoxin + 16 H2O + nitrogen → 16 ADP + 4 Oxidized ferredoxin + 6 H+ + H2 + 2 Ammonium + 16 Phosphate in the cytoplasm. reduced ferredoxin:dinitrogen oxidoreductase (ATP-hydrolysing), encoded by gp_Cbei___ZERO____SIX____THREE____TWO__ or gp_Cbei___ZERO____SIX____THREE____ONE__ or gp_Cbei___ZERO____SIX____TWO____THREE__ or gp_Cbei___ZERO____SIX____TWO____ONE__ or gp_Cbei___ZERO____SIX____TWO____ZERO__ or gp_Cbei___ZERO____SIX____ONE____THREE__ or gp_Cbei___ZERO____SIX____ONE____TWO__ or gp_Cbei___TWO____ZERO____ZERO____FIVE__ or gp_Cbei___TWO____ZERO____ZERO____FOUR__ or gp_Cbei___TWO____ZERO____ZERO____THREE__ or gp_Cbei___TWO____ZERO____ZERO____TWO__ or gp_Cbei___ONE____NINE____NINE____NINE__.
- 3 Reduced ferredoxin + 8 H+ + Nitrite → 3 Oxidized ferredoxin + 2 H2O + Ammonium in the cytoplasm. Ammonia:ferredoxin oxidoreductase, encoded by gp_Cbei___ZERO____EIGHT____THREE____TWO__ or gp_Cbei___THREE____ZERO____TWO____FOUR__.
- 2-Oxoglutarate + Reduced ferredoxin + L-Glutamine + 2 H+ → Oxidized ferredoxin + 2 L-Glutamate in the cytoplasm. glutamate synthase (ferredoxin), encoded by gp_Cbei___FOUR____TWO____ZERO____FOUR__.
- Carbonic acid ⇌ CO2 + H2O in the cytoplasm. Carbonic acid hydro-lyase, encoded by gp_Cbei___FOUR____FOUR____TWO____FIVE__.
- CO2 + H2O ⇌ H+ + Bicarbonate in the cytoplasm. HCO3 equilibration reaction (EC 4.2.1.1), encoded by gp_Cbei___FOUR____FOUR____TWO____FIVE__.
- 4 H+ + 3 NADH + Nitrite → H2O + 3 NAD+ + Ammonium hydroxide in the cytoplasm. ammonium-hydroxide:NADP+ oxidoreductase, encoded by gp_Cbei___THREE____ZERO____ONE____NINE__.
- 4 H+ + 3 NADPH + Nitrite → H2O + 3 NADP+ + Ammonium hydroxide in the cytoplasm. ammonium-hydroxide:NAD(P)+ oxidoreductase (EC 1.7.1.4), encoded by gp_Cbei___THREE____ZERO____ONE____NINE__.

Genes: gp_Cbei___ONE____NINE____SIX____NINE__, gp_Cbei___ZERO____SIX____THREE____TWO__, gp_Cbei___ZERO____SIX____THREE____ONE__, gp_Cbei___ZERO____SIX____TWO____THREE__, gp_Cbei___ZERO____SIX____TWO____ONE__, gp_Cbei___ZERO____SIX____TWO____ZERO__, gp_Cbei___ZERO____SIX____ONE____THREE__, gp_Cbei___ZERO____SIX____ONE____TWO__, gp_Cbei___TWO____ZERO____ZERO____FIVE__, gp_Cbei___TWO____ZERO____ZERO____FOUR__, gp_Cbei___TWO____ZERO____ZERO____THREE__, gp_Cbei___TWO____ZERO____ZERO____TWO__, gp_Cbei___ONE____NINE____NINE____NINE__, gp_Cbei___ZERO____EIGHT____THREE____TWO__, gp_Cbei___THREE____ZERO____TWO____FOUR__, gp_Cbei___FOUR____TWO____ZERO____FOUR__, gp_Cbei___FOUR____FOUR____TWO____FIVE__, gp_Cbei___THREE____ZERO____ONE____NINE__